A KEGG organism pathway
Organism: Clostridium kluyveri NBRC 12016 (Prokaryotes > Bacteria > Clostridia > Clostridium)
The steps and any description are KEGG's general ones. This genome's genes are matched to them by orthology.

[Genes]
  CKR_0699: hypothetical protein [K07660]
  CKR_3316: hypothetical protein [K01448; EC 3.5.1.28]
  CKR_0251: hypothetical protein [K01448; EC 3.5.1.28]
  CKR_2993: hypothetical protein [K01448; EC 3.5.1.28]
  CKR_2391: hypothetical protein [K04771; EC 3.4.21.107]
  CKR_0734: hypothetical protein [K04771; EC 3.4.21.107]

The pathway described above: Cationic antimicrobial peptide (CAMP) resistance - Clostridium kluyveri NBRC 12016
KEGG pathway ckr01503
Class: Human Diseases > Drug resistance: antimicrobial
